AGORA2 Staphylococcus aureus M0450: Glycolysis/gluconeogenesis
Organism: Staphylococcus aureus M0450
33 reactions and 33 genes.

1. 6-phospho-beta-glucosidase (6PHBG), EC 3.2.1.86
   H2O + Salicin 6-phosphate → 2-(Hydroxymethyl)phenol + D-Glucose 6-phosphate  (cytosol)
   Genes: U13_RS05150

2. alpha-D-Glucose 6-phosphate ketol-isomerase (G6PI), EC 5.3.1.9
   D-Glucose 6-phosphate ⇌ beta-D-glucose 6-phosphate  (cytosol)
   Genes: U13_RS08305

3. beta-D-Glucose 6-phosphate ketol-isomerase (G6PI3), EC 5.3.1.9
   beta-D-glucose 6-phosphate ⇌ D-Fructose 6-phosphate  (cytosol)
   Genes: U13_RS08305

4. Phosphofructokinase (PFK), EC 2.7.1.11
   ATP + D-Fructose 6-phosphate → ADP + D-Fructose 1,6-bisphosphate + H+  (cytosol)
   Genes: 1157030.3.1635_22.peg

5. Fructose-Bisphosphate Aldolase (FBA), EC 4.1.2.13
   D-Fructose 1,6-bisphosphate ⇌ Dihydroxyacetone phosphate + Glyceraldehyde 3-phosphate  (cytosol)
   Genes: 1157030.3.2039_5.peg or 1157030.3.2515_4.peg

6. Triose-Phosphate Isomerase (TPI), EC 5.3.1.1
   Dihydroxyacetone phosphate ⇌ Glyceraldehyde 3-phosphate  (cytosol)
   Genes: 1157030.3.684_45.peg

7. Glyceraldehyde-3-Phosphate Dehydrogenase (GAPD), EC 1.2.1.12, 1.2.1.59
   Glyceraldehyde 3-phosphate + NAD+ + phosphate ⇌ 3-Phospho-D-glyceroyl phosphate + H+ + NADH  (cytosol)

8. Acylphosphatase (ACYP), EC 3.6.1.7
   3-Phospho-D-glyceroyl phosphate + H2O → 3-Phospho-D-glycerate + H+ + phosphate  (cytosol)
   Genes: U13_RS10845

9. Phosphoglycerate Kinase (PGK), EC 2.7.2.3
   3-Phospho-D-glycerate + ATP ⇌ 3-Phospho-D-glyceroyl phosphate + ADP  (cytosol)
   Genes: 1157030.3.683_30.peg

10. D-Glyceraldehyde-3-phosphate:NADP+ oxidoreductase(phosphorylating) (GAPD_NADP), EC 1.2.1.13, 1.2.1.59
   Glyceraldehyde 3-phosphate + NADP+ + phosphate ⇌ 3-Phospho-D-glyceroyl phosphate + H+ + NADPH  (cytosol)
   Genes: 1157030.3.1624_15.peg or 1157030.3.1853_12.peg

11. Phosphoglycerate Mutase (PGM), EC 5.4.2.1, 5.4.2.11, 5.4.2.12
   D-Glycerate 2-phosphate ⇌ 3-Phospho-D-glycerate  (cytosol)
   Genes: 1157030.3.2329_33.peg or 1157030.3.685_34.peg

12. Fructose-Bisphosphatase (FBP), EC 3.1.3.11
   D-Fructose 1,6-bisphosphate + H2O → D-Fructose 6-phosphate + phosphate  (cytosol)
   Genes: 1157030.3.2424_9.peg

13. Glucose-6-Phosphate Isomerase (PGI), EC 5.3.1.9
   D-Glucose 6-phosphate ⇌ D-Fructose 6-phosphate  (cytosol)
   Genes: 1157030.3.825_27.peg

14. Phosphoglucomutase (PGMT), EC 5.4.2.2, 5.4.2.5, 5.4.2.8
   D-Glucose 1-phosphate ⇌ D-Glucose 6-phosphate  (cytosol)

15. Salicin 6 phosphate glucohydrolase (6PHBG2), EC 3.2.1.86
   H2O + Salicin 6-phosphate → 2-(Hydroxymethyl)phenol + beta-D-glucose 6-phosphate  (cytosol)
   Genes: U13_RS05150

16. Arbutin 6-phosphate glucohydrolase (AB6PGH), EC 3.2.1.86
   Arbutin 6-phosphate + H2O → D-Glucose 6-phosphate + Hydroquinone  (cytosol)
   Genes: U13_RS05150

17. Arbutin 6-phosphate glucohydrolase (AB6PGH2), EC 3.2.1.86
   Arbutin 6-phosphate + H2O → beta-D-glucose 6-phosphate + Hydroquinone  (cytosol)
   Genes: U13_RS05150

18. alcohol dehydrogenase (ethanol) (ALCD2x), EC 1.1.1.1, 1.1.1.71
   Ethanol + NAD+ ⇌ Acetaldehyde + H+ + NADH  (cytosol)
   Genes: U13_RS04570 or U13_RS06735

19. Aldehyde Dehydrogenase (Acetaldehyde, NAD) (ALDD2x), EC 1.2.1.3, 1.2.1.5
   Acetaldehyde + H2O + NAD+ → Acetate + 2 H+ + NADH  (cytosol)
   Genes: U13_RS14395 or U13_RS13515

20. Acetyl Coenzyme A Synthetase (ACS), EC 6.2.1.1
   Acetate + ATP + CoA → Acetyl-CoA + AMP + Diphosphate  (cytosol)
   Genes: U13_RS12425

21. pyruvate dehydrogenase (dihydrolipoamide) reversible (PDHbr), EC 2.3.1.12
   S-Acetyldihydrolipoamide + CoA ⇌ Acetyl-CoA + dihydrolipoamide  (cytosol)
   Genes: U13_RS09255

22. pyruvate dehydrogenase (dihydrolipoamide dehydrogenase) (PDHc), EC 1.8.1.4
   dihydrolipoamide + NAD+ → H+ + lipoamide + NADH  (cytosol)
   Genes: U13_RS11390 or U13_RS09260 or U13_RS06680

23. Thiamin diphosphate carboxylase (THMPPC)
   Acetaldehyde + Thiamine diphosphate ⇌ Hydroxy ethyl Thiamin diphosphate  (cytosol)
   Genes: U13_RS04765

24. aldehyde dehydrogenase D glyceraldehyde NAD (ALDD8x)
   D-Glyceraldehyde + H2O + NAD+ → D-glycerate + 2 H+ + NADH  (cytosol)
   Genes: U13_RS13515 or U13_RS14395

25. 6-phospho-beta-glucosidase (BGLA1), EC 3.2.1.86
   6-Phospho-beta-D-glucosyl-(1,4)-D-glucose + H2O → D-Glucose 6-phosphate + D-glucose  (cytosol)
   Genes: U13_RS05150

26. aldose 1-epimerase (glucose), reversible (GALM1r), EC 5.1.3.3
   beta D-glucose ⇌ D-glucose  (cytosol)
   Genes: U13_RS15475

27. Hexokinase (D-Glucose:ATP) (HEX1), EC 2.7.1.1, 2.7.1.2
   ATP + D-glucose → ADP + D-Glucose 6-phosphate + H+  (cytosol)
   Genes: U13_RS11530

28. Enolase (ENO), EC 4.2.1.11
   D-Glycerate 2-phosphate ⇌ H2O + Phosphoenolpyruvate  (cytosol)
   Genes: 1157030.3.686_3.peg

29. Pyruvate Kinase (PYK), EC 2.7.1.40
   ADP + H+ + Phosphoenolpyruvate → ATP + Pyruvate  (cytosol)
   Genes: 1157030.3.1634_36.peg

30. L-Lactate Dehydrogenase (LDH_L), EC 1.1.1.27
   L-lactate + NAD+ ⇌ H+ + NADH + Pyruvate  (cytosol)
   Genes: U13_RS16770 or U13_RS05025

31. fructose-1-phosphate kinase (FRUK), EC 2.7.1.56
   ATP + D-Fructose 1-phosphate → ADP + D-Fructose 1,6-bisphosphate + H+  (cytosol)
   Genes: U13_RS14785 and U13_RS07195

32. ATPD-glucose 6-phosphotransferase (HEXb), EC 2.7.1.1
   ATP + beta D-glucose → ADP + beta-D-glucose 6-phosphate + H+  (cytosol)
   Genes: U13_RS11530

33. Phosphofructokinase (PFK_2), EC 2.7.1.11
   ATP + D-Tagatose 6-phosphate → ADP + H+ + D-Tagatose 1,6-biphosphate  (cytosol)
   Genes: (U13_RS14785 and U13_RS07195) or U13_RS12255